GEM_ADVE_OB3b_sMMO (junwony/OB3b_GEM): Lysine biosynthesis
Organism: an organism or community that the file does not name
9 reactions and 7 genes.
The model file names no subsystems; reactions are grouped by the subsystem or pathway that their identifiers have in BiGG, VMH, KEGG or MetaCyc, so a group may be only a fragment of its pathway.

reaction | equation | compartment | EC | gene rule | PMID
acetyl-CoA:2-oxoglutarate C-acetyltransferase (thioester-hydrolysing, carboxymethyl forming) | H2O + Acetyl-CoA + 2-Oxoglutarate → CoA + H+ + Homocitrate | cytosol | 2.3.3.14, 4.1.3.21 | ADVE02_v2_13317 | -
N-Succinyl-LL-2,6-diaminoheptanedioate amidohydrolase | H2O + N-Succinyl-L-2,6-diaminopimelate ⇌ Succinate + LL-2,6-Diaminopimelate | cytosol | 3.5.1.18 | ADVE02_v2_13142 | -
LL-2,6-Diaminoheptanedioate 2-epimerase | LL-2,6-Diaminopimelate ⇌ meso-2,6-Diaminopimelate | cytosol | 5.1.1.7 | ADVE02_v2_10604 | -
UDP-N-acetylmuramoyl-L-alanyl-D-glutamate:(L)-meso-2,6-diaminoheptanedioate gamma-ligase (ADP-forming) | ATP + meso-2,6-Diaminopimelate + UDP-N-acetylmuramoyl-L-alanyl-D-glutamate → ADP + Phosphate + H+ + UDP-N-acetylmuramoyl-L-alanyl-D-gamma-glutamyl-meso-2-6-diaminopimelate | cytosol | 6.3.2.13 | ADVE02_v2_12779 | -
UDP-N-acetylmuramoyl-L-alanyl-D-glutamyl-meso-2,6-diaminoheptanedioate:D-alanyl-D-alanine ligase(ADP-forming) | ATP + UDP-N-acetylmuramoyl-L-alanyl-D-gamma-glutamyl-meso-2-6-diaminopimelate + Ala-Ala → ADP + UDP-N-acetylmuramoyl-L-alanyl-D-glutamyl-6-carboxy-L-lysyl-D-alanyl- D-alanine + H+ + Phosphate | cytosol | 6.3.2.15, 6.3.2.10 | - | -
meso-2,6-diaminoheptanedioate carboxy-lyase (L-lysine-forming) | H+ + meso-2,6-Diaminopimelate → CO2 + L-Lysine | cytosol | 4.1.1.20 | ADVE02_v2_12884 | -
2,3,4,5-Tetrahydrodipicolinate:NADP+ oxidoreductase | NADPH + H+ + Dihydrodipicolinate → NADP + tetrahydrodipicolinate | cytosol | 1.3.1.26 | - | -
Succinyl-CoA:2,3,4,5-tetrahydropyridine-2,6-dicarboxylate N-succinyltransferase | H2O + Succinyl-CoA + tetrahydrodipicolinate → CoA + N-Succinyl-L-2-amino-6-oxopimelate | cytosol | 2.3.1.117 | ADVE02_v2_11643 | -
N-Succinyl-L-2,6-diaminoheptanedioate:2-oxoglutarate amino-transferase | 2-Oxoglutarate + N-Succinyl-L-2,6-diaminopimelate ⇌ L-Glutamate + N-Succinyl-L-2-amino-6-oxopimelate | cytosol | 2.6.1.17 | ADVE02_v2_12390 | -

Genes: ADVE02_v2_10604, ADVE02_v2_12779, ADVE02_v2_12884, ADVE02_v2_11643, ADVE02_v2_13317, ADVE02_v2_13142, ADVE02_v2_12390